AGORA2 Helicobacter pylori Hp P 8b: Tetrahydrobiopterin metabolism
Organism: Helicobacter pylori Hp P 8b
3 reactions and 2 genes.
Reactions are grouped by the subsystem they have in other AGORA2 strains.

- 6,7-dihydrobiopterin + H+ + NADH -> NAD+ + 5,6,7,8-tetrahydrobiopterin in the cytoplasm. 6, 7-Dihydropteridine Reductase (EC 1.5.1.34), encoded by AYS22_RS04860. MetaNetX MNXR97436.
- GTP + H2O -> 7,8-dihydroneopterin 3-triphosphate(4-) + Formate + H+ in the cytoplasm. GTP Cyclohydrolase I (EC 3.5.4.16), encoded by 992105.3.1003_1.peg. Rhea 17476; KEGG R00424; MetaNetX MNXR100453.
- 6,7-dihydrobiopterin + H+ + NADPH -> NADP+ + 5,6,7,8-tetrahydrobiopterin in the cytoplasm. NADPH:6, 7-Dihydropteridine Oxidoreductase Ec:1.5.1.34, encoded by AYS22_RS04860. MetaNetX MNXR105334.

Genes: AYS22_RS04860, 992105.3.1003_1.peg